One subsystem of Lactobacillus salivarius strain AH4331 (Tjmoutinho/Lactobacillus), a genome-scale metabolic model of Ligilactobacillus salivarius: 7 reactions and 8 genes.
The model file names no subsystems; reactions are grouped by the subsystem or pathway that their identifiers have in BiGG, VMH, KEGG or MetaCyc, so a group may be only a fragment of its pathway.

reaction | equation | compartment | EC | gene rule | PMID
dTTP:alpha-D-glucose-1-phosphate thymidylyltransferase | Glucose-1-phosphate + TTP <=> PPi + dTDPglucose | cytosol | 2.7.7.24 | 1624__SBML_DOTCSBML_DOT__peg_._1636 | -
dTDPglucose 4,6-hydro-lyase | dTDPglucose => H2O + dTDP-4-oxo-6-deoxy-D-glucose | cytosol | 4.2.1.46 | 1624__SBML_DOTCSBML_DOT__peg_._1634 | -
dTDP-4-dehydro-6-deoxy-D-glucose 3,5-epimerase | dTDP-4-oxo-6-deoxy-D-glucose <=> dTDP-4-oxo-L-rhamnose | cytosol | 5.1.3.13 | 1624__SBML_DOTCSBML_DOT__peg_._1635 | -
dTDP-6-deoxy-L-mannose:NADP+ 4-oxidoreductase | NADP + dTDP-rhamnose <=> NADPH + H+ + dTDP-4-oxo-L-rhamnose | cytosol | 1.1.1.133 | 1624__SBML_DOTCSBML_DOT__peg_._1633 or 1624__SBML_DOTCSBML_DOT__peg_._1633 | -
1D-myo-Inositol 3-phosphate phosphohydrolase | H2O + Inositol 3-phosphate => Phosphate + L-Inositol | cytosol | 3.1.3.25 | 1624__SBML_DOTCSBML_DOT__peg_._686 | -
ATP:streptomycin 6-phosphotransferase | ATP + Streptomycin <=> ADP + Streptomycin 6-phosphate | cytosol | 2.7.1.72 | 1624__SBML_DOTCSBML_DOT__peg_._1726 or 1624__SBML_DOTCSBML_DOT__peg_._492 | -
ATP:D-glucose 6-phosphotransferase | ATP + D-Glucose <=> ADP + H+ + D-glucose-6-phosphate | cytosol | 2.7.1.1, 2.7.1.2 | 1624__SBML_DOTCSBML_DOT__peg_._584 | -

Genes: 1624__SBML_DOTCSBML_DOT__peg_._1635, 1624__SBML_DOTCSBML_DOT__peg_._1634, 1624__SBML_DOTCSBML_DOT__peg_._1636, 1624__SBML_DOTCSBML_DOT__peg_._686, 1624__SBML_DOTCSBML_DOT__peg_._1726, 1624__SBML_DOTCSBML_DOT__peg_._492, 1624__SBML_DOTCSBML_DOT__peg_._584, 1624__SBML_DOTCSBML_DOT__peg_._1633

Subsystem: Streptomycin biosynthesis